C_scindens_ATCC35704 (cumbof/muODE): tetrahydromonapterin biosynthesis
Organism: an organism or community that the file does not name
5 reactions and 1 gene.

- H2O + GTP -> 2 H+ + Formate + 7,8-Dihydroneopterin 3'-triphosphate in the cytosol. GTP 7,8-8,9-dihydrolase (EC 3.5.4.16), encoded by CP036170_1_3340.
- H2O + Formamidopyrimidine nucleoside triphosphate <-> H+ + Formate + 2,5-Diaminopyrimidine nucleoside triphosphate in the cytosol. formamidopyrimidine nucleoside triphosphate amidohydrolase (EC 3.5.4.16), encoded by CP036170_1_3340.
- 2,5-Diaminopyrimidine nucleoside triphosphate <-> 2,5-Diamino-6-(5'-triphosphoryl-3',4'-trihydroxy-2'-oxopentyl)- amino-4-oxopyrimidine in the cytosol. 2,5-Diaminopyrimidine nucleoside triphosphate mutase (EC 3.5.4.16), encoded by CP036170_1_3340.
- 2,5-Diamino-6-(5'-triphosphoryl-3',4'-trihydroxy-2'-oxopentyl)- amino-4-oxopyrimidine -> H2O + 7,8-Dihydroneopterin 3'-triphosphate in the cytosol. 2-Amino-4-hydroxy-6-(erythro-1,2,3-trihydroxypropyl) dihydropteridine triphosphate hydrolase (EC 3.5.4.16), encoded by CP036170_1_3340.
- H2O + GTP -> H+ + Formamidopyrimidine nucleoside triphosphate in the cytosol. GTP 8,9-hydrolase (EC 3.5.4.16), encoded by CP036170_1_3340.